Pathway: Nicotinate and nicotinamide metabolism - Enterobacteriaceae bacterium FGI 57
KEGG pathway ebf00760
Organism: Enterobacteriaceae bacterium FGI 57 (Prokaryotes > Bacteria > Enterobacteria > unclassified Enterobacteriaceae)
Genes are placed on KEGG's reference pathway by orthology. The organism may not use every step.
Class: Metabolism > Metabolism of cofactors and vitamins

## NAD biosynthesis, aspartate => quinolinate => NAD (module M00115, complete in this genome)
(1) L-Aspartate => Iminoaspartate. L-Aspartate + Oxygen <=> Iminoaspartate + Hydrogen peroxide (R00481, EC 1.4.3.16). Catalysed by L-aspartate oxidase: D782_1100. Alternatively: L-Aspartate + NAD+ <=> Iminoaspartate + NADH + H+ (R07410, EC 1.4.1.21). Catalysed by aspartate dehydrogenase: D782_0775. Alternatively: L-Aspartate + NADP+ <=> Iminoaspartate + NADPH + H+ (R07407, EC 1.4.1.21). Catalysed by aspartate dehydrogenase: D782_0775.
(2) Iminoaspartate => Quinolinate. Quinolinate + 2 H2O + Orthophosphate <=> Iminoaspartate + Glycerone phosphate (R04292, EC 2.5.1.72). Catalysed by quinolinate synthase: D782_3103.
(3) Quinolinate => Nicotinate D-ribonucleotide. Nicotinate D-ribonucleotide + Diphosphate + CO2 <=> Quinolinate + 5-Phospho-alpha-D-ribose 1-diphosphate (R03348, EC 2.4.2.19). Catalysed by nicotinate-nucleotide pyrophosphorylase (carboxylating): D782_3763.
(4) Nicotinate D-ribonucleotide <=> Deamino-NAD+. ATP + Nicotinate D-ribonucleotide <=> Diphosphate + Deamino-NAD+ (R03005, EC 2.7.7.1, 2.7.7.18). Catalysed by nicotinate-nucleotide adenylyltransferase: D782_3201; HTH-type transcriptional regulator, transcriptional repressor of NAD biosynthesis genes: D782_3875.
(5) Deamino-NAD+ => NAD+. ATP + Deamino-NAD+ + Ammonia <=> AMP + Diphosphate + NAD+ (R00189, EC 6.3.1.5). Catalysed by NAD+ synthase: D782_2547.

## Further reactions
Succinate semialdehyde => Succinate. Succinate semialdehyde + NAD+ + H2O <=> Succinate + NADH + H+ (R00713, EC 1.2.1.16, 1.2.1.24). Catalysed by succinate-semialdehyde dehydrogenase / glutarate-semialdehyde dehydrogenase: D782_2801, D782_3942; succinate-semialdehyde dehydrogenase: D782_2190.
Succinate semialdehyde => Succinate. Succinate semialdehyde + NADP+ + H2O <=> Succinate + NADPH + H+ (R00714, EC 1.2.1.16, 1.2.1.79). Catalysed by succinate-semialdehyde dehydrogenase / glutarate-semialdehyde dehydrogenase: D782_2801, D782_3942; succinate-semialdehyde dehydrogenase: D782_2190.
Nicotinate D-ribonucleotide <=> Nicotinate. Nicotinate D-ribonucleotide + Diphosphate + ADP + Orthophosphate <=> Nicotinate + 5-Phospho-alpha-D-ribose 1-diphosphate + ATP + H2O + H+ (R01724, EC 6.3.4.21). Catalysed by nicotinate phosphoribosyltransferase: D782_2879.
Nicotinate D-ribonucleotide => Nicotinate D-ribonucleoside. Nicotinate D-ribonucleotide + H2O <=> Nicotinate D-ribonucleoside + Orthophosphate (R03346, EC 3.1.3.5). Catalysed by 5'-nucleotidase: D782_3175; 5'/3'-nucleotidase: 5'-nucleotidase (D782_0952), 5'-nucleotidase (D782_3024); 5'-nucleotidase / UDP-sugar diphosphatase: D782_3343.
Nicotinate D-ribonucleoside <=> Nicotinate. Nicotinate D-ribonucleoside + Orthophosphate <=> Nicotinate + alpha-D-Ribose 1-phosphate + H+ (R02295, EC 2.4.2.1). Catalysed by purine-nucleoside phosphorylase: D782_1245; purine-nucleoside phosphorylase: D782_3881.
Deamino-NAD+ => Nicotinate D-ribonucleotide. Deamino-NAD+ + H2O <=> AMP + Nicotinate D-ribonucleotide (R03004, EC 3.6.1.22, 3.6.1.9). Catalysed by NAD+ diphosphatase: D782_4273; nucleoside triphosphate diphosphatase: D782_0933.
Nicotinamide => Nicotinate. Nicotinamide + H2O <=> Nicotinate + Ammonia (R01268, EC 3.5.1.19). Catalysed by nicotinamidase/pyrazinamidase: D782_2578.
NAD+ => Nicotinamide D-ribonucleotide. NAD+ + H2O <=> AMP + Nicotinamide D-ribonucleotide (R00103, EC 3.6.1.22, 3.6.1.9). Catalysed by NAD+ diphosphatase: D782_4273; nucleoside triphosphate diphosphatase: D782_0933.
Nicotinamide D-ribonucleotide <=> NAD+. ATP + Nicotinamide D-ribonucleotide <=> Diphosphate + NAD+ (R00137, EC 2.7.7.1, 2.7.7.18). Catalysed by nicotinate-nucleotide adenylyltransferase: D782_3201; HTH-type transcriptional regulator, transcriptional repressor of NAD biosynthesis genes: D782_3875.
NAD+ => NADP+. ATP + NAD+ <=> ADP + NADP+ (R00104, EC 2.7.1.23). Catalysed by NAD+ kinase: D782_1061.
NAD+ <=> NADP+. NADPH + NAD+ <=> NADP+ + NADH (R00112, EC 1.6.1.1). Catalysed by NAD(P) transhydrogenase: D782_4400.
NAD+ => Nicotinamide. NAD+ + Histone N6-acetyl-L-lysine + H2O <=> Nicotinamide + Histone-L-lysine + O-Acetyl-ADP-ribose + H+ (R10633, EC 2.3.1.286). Catalysed by NAD-dependent protein deacetylase/lipoamidase: D782_2635.
NAD+ => Nicotinamide. NAD+ + Protein N6-acetyl-L-lysine + H2O <=> Nicotinamide + Protein lysine + O-Acetyl-ADP-ribose + H+ (R10634, EC 2.3.1.286). Catalysed by NAD-dependent protein deacetylase/lipoamidase: D782_2635.
NAD+ <=> NADP+. NADPH + NAD+ + H+ <=> NADP+ + NADH + H+ (R13176, EC 7.1.1.1). Catalysed by proton-translocating NAD(P)+ transhydrogenase subunit alpha: D782_2072; proton-translocating NAD(P)+ transhydrogenase subunit beta: D782_2073.
Nicotinamide D-ribonucleotide => Nicotinate D-ribonucleotide. Nicotinamide D-ribonucleotide + H2O <=> Nicotinate D-ribonucleotide + Ammonia (R02322, EC 3.5.1.42). Catalysed by nicotinamide-nucleotide amidase: D782_0998.
Nicotinamide D-ribonucleotide => Nicotinamide-beta-riboside. Nicotinamide D-ribonucleotide + H2O <=> Nicotinamide-beta-riboside + Orthophosphate (R02323, EC 3.1.3.5). Catalysed by 5'-nucleotidase: D782_3175; 5'/3'-nucleotidase: 5'-nucleotidase; 5'-nucleotidase / UDP-sugar diphosphatase: D782_3343.
Nicotinamide-beta-riboside <=> Nicotinamide. Nicotinamide-beta-riboside + Orthophosphate <=> Nicotinamide + alpha-D-Ribose 1-phosphate (R02294, EC 2.4.2.1). Catalysed by purine-nucleoside phosphorylase: D782_1245; purine-nucleoside phosphorylase: D782_3881.
Nicotinamide-beta-riboside => Nicotinamide D-ribonucleotide. ATP + Nicotinamide-beta-riboside <=> ADP + Nicotinamide D-ribonucleotide (R02324, EC 2.7.1.22). Catalysed by HTH-type transcriptional regulator, transcriptional repressor of NAD biosynthesis genes: D782_3875.

## Modules complete in this genome
NAD biosynthesis, aspartate => quinolinate => NAD (M00115)
